One subsystem of Lactobacillus crispatus strain OAB24-B (Tjmoutinho/Lactobacillus), a genome-scale metabolic model of Lactobacillus crispatus: 3 reactions and 3 genes.
The model file names no subsystems; reactions are grouped by the subsystem or pathway that their identifiers have in BiGG, VMH, KEGG or MetaCyc, so a group may be only a fragment of its pathway.

1. L-cysteinylglycine dipeptidase, EC 3.4.11.1, 3.4.11.2, 3.4.11.23
   H2O + Cys-Gly <-> Glycine + L-Cysteine  (cytosol)
   Genes: 47770__SBML_DOT+SBML_DOT__peg_._835 or 47770__SBML_DOT+SBML_DOT__peg_._441

2. glutathione gamma-glutamylaminopeptidase, EC 2.3.2.2, 3.4.19.13
   L-Glutamate + Cys-Gly -> H2O + GSH  (cytosol)

3. Thiosulfate:thiol sulfurtransferase, EC 2.8.1.3
   2 GSH + H2S2O3 <-> H+ + Sulfite + Oxidized glutathione + H2S  (cytosol)
   Genes: 47770__SBML_DOT+SBML_DOT__peg_._1629

Subsystem: Glutathione metabolism